Pathway: Biosynthesis of amino acids - Campylobacter jejuni RM1221
KEGG pathway cjr01230
Organism: Campylobacter jejuni RM1221 (Prokaryotes > Bacteria > Campylobacterota > Campylobacter)
The steps and any description are KEGG's general ones. This genome's genes are matched to them by orthology.
Class: Pathway map

Valine/isoleucine biosynthesis, pyruvate => valine / 2-oxobutanoate => isoleucine (module M00019, complete in this genome):
(1) Pyruvate => (S)-2-Acetolactate. (S)-2-Acetolactate + CO2 <=> 2 Pyruvate (R00226, EC 2.2.1.6). Catalysed by acetolactate synthase I/II/III large subunit: ilvB (CJE0677); acetolactate synthase I/III small subunit: ilvH (CJE0678).
(2) (S)-2-Acetolactate <=> 3-Hydroxy-3-methyl-2-oxobutanoic acid (R05071, EC 1.1.1.86). Catalysed by ketol-acid reductoisomerase: ilvC (CJE0735).
(3) 3-Hydroxy-3-methyl-2-oxobutanoic acid => (R)-2,3-Dihydroxy-3-methylbutanoate. (R)-2,3-Dihydroxy-3-methylbutanoate + NADP+ <=> 3-Hydroxy-3-methyl-2-oxobutanoic acid + NADPH + H+ (R04440, EC 1.1.1.86). Catalysed by ketol-acid reductoisomerase: ilvC.
Alternative to steps 2-3: (S)-2-Acetolactate => (R)-2,3-Dihydroxy-3-methylbutanoate. (R)-2,3-Dihydroxy-3-methylbutanoate + NADP+ <=> (S)-2-Acetolactate + NADPH + H+ (R04439, EC 1.1.1.86). Catalysed by ketol-acid reductoisomerase: ilvC.
(4) (R)-2,3-Dihydroxy-3-methylbutanoate => 3-Methyl-2-oxobutanoic acid. (R)-2,3-Dihydroxy-3-methylbutanoate <=> 3-Methyl-2-oxobutanoic acid + H2O (R04441, EC 4.2.1.9). Catalysed by dihydroxy-acid dehydratase: ilvD (CJE0012).
(5) 3-Methyl-2-oxobutanoic acid <=> L-Valine. L-Valine + 2-Oxoglutarate <=> 3-Methyl-2-oxobutanoic acid + L-Glutamate (R01214, EC 2.6.1.42). Catalysed by branched-chain amino acid aminotransferase: ilvE (CJE0318).
(6) New starting compound: 2-Oxobutanoate => (S)-2-Aceto-2-hydroxybutanoate. Pyruvate + 2-Oxobutanoate <=> (S)-2-Aceto-2-hydroxybutanoate + CO2 (R08648, EC 2.2.1.6). Catalysed by acetolactate synthase I/II/III large subunit: ilvB; acetolactate synthase I/III small subunit: ilvH.
(7) (S)-2-Aceto-2-hydroxybutanoate <=> (R)-3-Hydroxy-3-methyl-2-oxopentanoate (R05069, EC 1.1.1.86). Catalysed by ketol-acid reductoisomerase: ilvC.
(8) (R)-3-Hydroxy-3-methyl-2-oxopentanoate => (R)-2,3-Dihydroxy-3-methylpentanoate. (R)-2,3-Dihydroxy-3-methylpentanoate + NADP+ <=> (R)-3-Hydroxy-3-methyl-2-oxopentanoate + NADPH + H+ (R05068, EC 1.1.1.86). Catalysed by ketol-acid reductoisomerase: ilvC.
(9) (R)-2,3-Dihydroxy-3-methylpentanoate => (S)-3-Methyl-2-oxopentanoic acid. (R)-2,3-Dihydroxy-3-methylpentanoate <=> (S)-3-Methyl-2-oxopentanoic acid + H2O (R05070, EC 4.2.1.9). Catalysed by dihydroxy-acid dehydratase: ilvD.
(10) (S)-3-Methyl-2-oxopentanoic acid <=> L-Isoleucine. L-Isoleucine + 2-Oxoglutarate <=> (S)-3-Methyl-2-oxopentanoic acid + L-Glutamate (R02199, EC 2.6.1.42). Catalysed by branched-chain amino acid aminotransferase: ilvE.

Lysine biosynthesis, succinyl-DAP pathway, aspartate => lysine (module M00016, complete in this genome):
(1) L-Aspartate => 4-Phospho-L-aspartate. ATP + L-Aspartate <=> ADP + 4-Phospho-L-aspartate (R00480, EC 2.7.2.4). Catalysed by aspartate kinase: CJE0685.
(2) 4-Phospho-L-aspartate => L-Aspartate 4-semialdehyde. L-Aspartate 4-semialdehyde + Orthophosphate + NADP+ <=> 4-Phospho-L-aspartate + NADPH + H+ (R02291, EC 1.2.1.11). Catalysed by aspartate-semialdehyde dehydrogenase: asd (CJE1167).
(3) L-Aspartate 4-semialdehyde => (2S,4S)-4-Hydroxy-2,3,4,5-tetrahydrodipicolinate. L-Aspartate 4-semialdehyde + Pyruvate <=> (2S,4S)-4-Hydroxy-2,3,4,5-tetrahydrodipicolinate + H2O (R10147, EC 4.3.3.7). Catalysed by 4-hydroxy-tetrahydrodipicolinate synthase: dapA (CJE0897).
(4) (2S,4S)-4-Hydroxy-2,3,4,5-tetrahydrodipicolinate => 2,3,4,5-Tetrahydrodipicolinate. 2,3,4,5-Tetrahydrodipicolinate + NAD+ + H2O <=> (2S,4S)-4-Hydroxy-2,3,4,5-tetrahydrodipicolinate + NADH + H+ (R04198, EC 1.17.1.8). Catalysed by 4-hydroxy-tetrahydrodipicolinate reductase: dapB (CJE0190). Alternatively: 2,3,4,5-Tetrahydrodipicolinate + NADP+ + H2O <=> (2S,4S)-4-Hydroxy-2,3,4,5-tetrahydrodipicolinate + NADPH + H+ (R04199, EC 1.17.1.8). Catalysed by 4-hydroxy-tetrahydrodipicolinate reductase: dapB.
(5) 2,3,4,5-Tetrahydrodipicolinate => N-Succinyl-2-L-amino-6-oxoheptanedioate. Succinyl-CoA + 2,3,4,5-Tetrahydrodipicolinate + H2O <=> CoA + N-Succinyl-2-L-amino-6-oxoheptanedioate (R04365, EC 2.3.1.117). Catalysed by 2,3,4,5-tetrahydropyridine-2,6-dicarboxylate N-succinyltransferase: CJE1777.
(6) N-Succinyl-2-L-amino-6-oxoheptanedioate => N-Succinyl-LL-2,6-diaminoheptanedioate. N-Succinyl-LL-2,6-diaminoheptanedioate + 2-Oxoglutarate <=> N-Succinyl-2-L-amino-6-oxoheptanedioate + L-Glutamate (R04475, EC 2.6.1.17). Catalysed by acetylornithine/N-succinyldiaminopimelate aminotransferase: argD (CJE0278).
(7) N-Succinyl-LL-2,6-diaminoheptanedioate => LL-2,6-Diaminoheptanedioate. N-Succinyl-LL-2,6-diaminoheptanedioate + H2O <=> Succinate + LL-2,6-Diaminoheptanedioate (R02734, EC 3.5.1.18). Catalysed by succinyl-diaminopimelate desuccinylase: dapE (CJE1192).
(8) LL-2,6-Diaminoheptanedioate <=> meso-2,6-Diaminoheptanedioate (R02735, EC 5.1.1.7). Catalysed by diaminopimelate epimerase: dapF (CJE1702).
(9) meso-2,6-Diaminoheptanedioate => L-Lysine. meso-2,6-Diaminoheptanedioate <=> L-Lysine + CO2 (R00451, EC 4.1.1.20). Catalysed by diaminopimelate decarboxylase: lysA (CJE0359).

Histidine biosynthesis, PRPP => histidine (module M00026, complete in this genome):
(1) 5-Phospho-alpha-D-ribose 1-diphosphate => 1-(5-Phospho-D-ribosyl)-ATP. 1-(5-Phospho-D-ribosyl)-ATP + Diphosphate <=> ATP + 5-Phospho-alpha-D-ribose 1-diphosphate (R01071, EC 2.4.2.17). Catalysed by ATP phosphoribosyltransferase: hisG (CJE1769).
(2) 1-(5-Phospho-D-ribosyl)-ATP => Phosphoribosyl-AMP. 1-(5-Phospho-D-ribosyl)-ATP + H2O <=> Phosphoribosyl-AMP + Diphosphate (R04035, EC 3.6.1.31). Catalysed by phosphoribosyl-AMP cyclohydrolase / phosphoribosyl-ATP pyrophosphohydrolase: hisI (CJE1776).
(3) Phosphoribosyl-AMP => 5-(5-Phospho-D-ribosylaminoformimino)-1-(5-phosphoribosyl)-imidazole-4-carboxamide. Phosphoribosyl-AMP + H2O <=> 5-(5-Phospho-D-ribosylaminoformimino)-1-(5-phosphoribosyl)-imidazole-4-carboxamide (R04037, EC 3.5.4.19). Catalysed by phosphoribosyl-AMP cyclohydrolase / phosphoribosyl-ATP pyrophosphohydrolase: hisI.
(4) 5-(5-Phospho-D-ribosylaminoformimino)-1-(5-phosphoribosyl)-imidazole-4-carboxamide <=> N-(5'-Phospho-D-1'-ribulosylformimino)-5-amino-1-(5''-phospho-D-ribosyl)-4-imidazolecarboxamide (R04640, EC 5.3.1.16). Catalysed by phosphoribosylformimino-5-aminoimidazole carboxamide ribotide isomerase: hisA (CJE1773).
(5) N-(5'-Phospho-D-1'-ribulosylformimino)-5-amino-1-(5''-phospho-D-ribosyl)-4-imidazolecarboxamide => D-erythro-1-(Imidazol-4-yl)glycerol 3-phosphate. N-(5'-Phospho-D-1'-ribulosylformimino)-5-amino-1-(5''-phospho-D-ribosyl)-4-imidazolecarboxamide + L-Glutamine <=> D-erythro-1-(Imidazol-4-yl)glycerol 3-phosphate + 1-(5'-Phosphoribosyl)-5-amino-4-imidazolecarboxamide + L-Glutamate (R04558, EC 4.3.2.10). Catalysed by imidazole glycerol-phosphate synthase subunit HisF: hisF-1 (CJE1509), hisF-2 (CJE1775); imidazole glycerol-phosphate synthase subunit HisH: hisH-1 (CJE1510), hisH-2 (CJE1772).
(6) D-erythro-1-(Imidazol-4-yl)glycerol 3-phosphate => 3-(Imidazol-4-yl)-2-oxopropyl phosphate. D-erythro-1-(Imidazol-4-yl)glycerol 3-phosphate <=> 3-(Imidazol-4-yl)-2-oxopropyl phosphate + H2O (R03457, EC 4.2.1.19). Catalysed by imidazoleglycerol-phosphate dehydratase / histidinol-phosphatase: hisB (CJE1771).
(7) 3-(Imidazol-4-yl)-2-oxopropyl phosphate => L-Histidinol phosphate. L-Histidinol phosphate + 2-Oxoglutarate <=> 3-(Imidazol-4-yl)-2-oxopropyl phosphate + L-Glutamate (R03243, EC 2.6.1.9). Catalysed by histidinol-phosphate aminotransferase: hisC (CJE0362).
(8) L-Histidinol phosphate => L-Histidinol. L-Histidinol phosphate + H2O <=> L-Histidinol + Orthophosphate (R03013, EC 3.1.3.15). Catalysed by imidazoleglycerol-phosphate dehydratase / histidinol-phosphatase: hisB.
(9) L-Histidinol => L-Histidinal. L-Histidinol + NAD+ <=> L-Histidinal + NADH + H+ (R03012, EC 1.1.1.23). Catalysed by histidinol dehydrogenase: hisD (CJE1770).
(10) L-Histidinal => L-Histidine. L-Histidinal + H2O + NAD+ <=> L-Histidine + NADH + H+ (R01163, EC 1.1.1.23). Catalysed by histidinol dehydrogenase: hisD.

Shikimate pathway, phosphoenolpyruvate + erythrose-4P => chorismate (module M00022, complete in this genome):
(1) Phosphoenolpyruvate + D-Erythrose 4-phosphate => 2-Dehydro-3-deoxy-D-arabino-heptonate 7-phosphate. Phosphoenolpyruvate + D-Erythrose 4-phosphate + H2O <=> 2-Dehydro-3-deoxy-D-arabino-heptonate 7-phosphate + Orthophosphate (R01826, EC 2.5.1.54). Catalysed by 3-deoxy-7-phosphoheptulonate synthase: CJE0816.
(2) 2-Dehydro-3-deoxy-D-arabino-heptonate 7-phosphate => 3-Dehydroquinate. 2-Dehydro-3-deoxy-D-arabino-heptonate 7-phosphate <=> 3-Dehydroquinate + Orthophosphate (R03083, EC 4.2.3.4). Catalysed by 3-dehydroquinate synthase: aroB (CJE1088).
(3) 3-Dehydroquinate => 3-Dehydroshikimate. 3-Dehydroquinate <=> 3-Dehydroshikimate + H2O (R03084, EC 4.2.1.10). Catalysed by 3-dehydroquinate dehydratase II: aroQ (CJE0063).
(4) 3-Dehydroshikimate => Shikimate. Shikimate + NADP+ <=> 3-Dehydroshikimate + NADPH + H+ (R02413, EC 1.1.1.25). Catalysed by shikimate dehydrogenase: aroE (CJE0454).
(5) Shikimate => Shikimate 3-phosphate. ATP + Shikimate <=> ADP + Shikimate 3-phosphate (R02412, EC 2.7.1.71). Catalysed by shikimate kinase: aroK (CJE0436).
(6) Shikimate 3-phosphate => 5-O-(1-Carboxyvinyl)-3-phosphoshikimate. Phosphoenolpyruvate + Shikimate 3-phosphate <=> Orthophosphate + 5-O-(1-Carboxyvinyl)-3-phosphoshikimate (R03460, EC 2.5.1.19). Catalysed by 3-phosphoshikimate 1-carboxyvinyltransferase: aroA (CJE0974).
(7) 5-O-(1-Carboxyvinyl)-3-phosphoshikimate => Chorismate. 5-O-(1-Carboxyvinyl)-3-phosphoshikimate <=> Chorismate + Orthophosphate (R01714, EC 4.2.3.5). Catalysed by chorismate synthase: aroC (CJE1806).

Tryptophan biosynthesis, chorismate => tryptophan (module M00023, complete in this genome):
(1) Chorismate => Anthranilate. Chorismate + Ammonia <=> Anthranilate + Pyruvate + H2O (R00985, EC 4.1.3.27). Catalysed by anthranilate synthase component I: trpE (CJE0394); anthranilate synthase/phosphoribosyltransferase: trpD (CJE0395). Alternatively: Chorismate + L-Glutamine <=> Anthranilate + Pyruvate + L-Glutamate (R00986, EC 4.1.3.27). Catalysed by anthranilate synthase component I: trpE; anthranilate synthase/phosphoribosyltransferase: trpD.
(2) Anthranilate => N-(5-Phospho-D-ribosyl)anthranilate. N-(5-Phospho-D-ribosyl)anthranilate + Diphosphate <=> Anthranilate + 5-Phospho-alpha-D-ribose 1-diphosphate (R01073, EC 2.4.2.18). Catalysed by anthranilate synthase/phosphoribosyltransferase: trpD.
(3) N-(5-Phospho-D-ribosyl)anthranilate <=> 1-(2-Carboxyphenylamino)-1-deoxy-D-ribulose 5-phosphate (R03509, EC 5.3.1.24). Catalysed by phosphoribosylanthranilate isomerase: trpF (CJE0396).
(4) 1-(2-Carboxyphenylamino)-1-deoxy-D-ribulose 5-phosphate => Indoleglycerol phosphate. 1-(2-Carboxyphenylamino)-1-deoxy-D-ribulose 5-phosphate <=> Indoleglycerol phosphate + CO2 + H2O (R03508, EC 4.1.1.48). Catalysed by indole-3-glycerol phosphate synthase: trpC (CJE0606).
(5) Indoleglycerol phosphate => L-Tryptophan. L-Serine + Indoleglycerol phosphate <=> L-Tryptophan + D-Glyceraldehyde 3-phosphate + H2O (R02722, EC 4.2.1.20). Catalysed by tryptophan synthase alpha chain: trpA (CJE0398); tryptophan synthase beta chain: trpB (CJE0397).

Glycolysis, core module involving three-carbon compounds (module M00002, complete in this genome):
(1) Glycerone phosphate <=> D-Glyceraldehyde 3-phosphate. D-Glyceraldehyde 3-phosphate <=> Glycerone phosphate (R01015, EC 5.3.1.1). Catalysed by triosephosphate isomerase (TIM): tpiA (CJE1588).
(2) D-Glyceraldehyde 3-phosphate <=> 3-Phospho-D-glyceroyl phosphate. D-Glyceraldehyde 3-phosphate + Orthophosphate + NAD+ <=> 3-Phospho-D-glyceroyl phosphate + NADH + H+ (R01061, EC 1.2.1.12). Catalysed by glyceraldehyde 3-phosphate dehydrogenase (phosphorylating): gapA (CJE1590).
(3) 3-Phospho-D-glyceroyl phosphate <=> 3-Phospho-D-glycerate. ATP + 3-Phospho-D-glycerate <=> ADP + 3-Phospho-D-glyceroyl phosphate (R01512, EC 2.7.2.3). Catalysed by phosphoglycerate kinase: pgk (CJE1589).
(4) 3-Phospho-D-glycerate <=> 2-Phospho-D-glycerate. 2-Phospho-D-glycerate <=> 3-Phospho-D-glycerate (R01518, EC 5.4.2.12). Catalysed by 2,3-bisphosphoglycerate-independent phosphoglycerate mutase: pgm (CJE0484).
(5) 2-Phospho-D-glycerate <=> Phosphoenolpyruvate. 2-Phospho-D-glycerate <=> Phosphoenolpyruvate + H2O (R00658, EC 4.2.1.11). Catalysed by enolase 1/2/3: eno (CJE1844).
(6) Phosphoenolpyruvate => Pyruvate. ATP + Pyruvate <=> ADP + Phosphoenolpyruvate (R00200, EC 2.7.1.40). Catalysed by pyruvate kinase: pyk (CJE0441).

Threonine biosynthesis, aspartate => homoserine => threonine (module M00018, complete in this genome):
(1) L-Aspartate => 4-Phospho-L-aspartate. Reaction R00480 (CJE0685), as in step 1 of module M00016.
(2) 4-Phospho-L-aspartate => L-Aspartate 4-semialdehyde. Reaction R02291 (asd), as in step 2 of module M00016.
(3) L-Aspartate 4-semialdehyde => L-Homoserine. L-Homoserine + NAD+ <=> L-Aspartate 4-semialdehyde + NADH + H+ (R01773, EC 1.1.1.3). Catalysed by homoserine dehydrogenase: hom (CJE0145). Alternatively: L-Homoserine + NADP+ <=> L-Aspartate 4-semialdehyde + NADPH + H+ (R01775, EC 1.1.1.3). Catalysed by homoserine dehydrogenase: hom.
(4) L-Homoserine => O-Phospho-L-homoserine. ATP + L-Homoserine <=> ADP + O-Phospho-L-homoserine (R01771, EC 2.7.1.39). Catalysed by homoserine kinase: thrB (CJE0129).
(5) O-Phospho-L-homoserine => L-Threonine. O-Phospho-L-homoserine + H2O <=> L-Threonine + Orthophosphate (R01466, EC 4.2.3.1). Catalysed by threonine synthase: thrC (CJE0903).

Pentose phosphate pathway, non-oxidative phase, fructose-6P => ribose-5P (module M00007, complete in this genome):
(1) D-Fructose 6-phosphate + D-Glyceraldehyde 3-phosphate <=> D-Erythrose 4-phosphate + D-Xylulose 5-phosphate (R01067, EC 2.2.1.1). Catalysed by transketolase: tkt (CJE1817).
(2) D-Erythrose 4-phosphate + D-Fructose 6-phosphate <=> Sedoheptulose 7-phosphate + D-Glyceraldehyde 3-phosphate. Sedoheptulose 7-phosphate + D-Glyceraldehyde 3-phosphate <=> D-Erythrose 4-phosphate + D-Fructose 6-phosphate (R08575, EC 2.2.1.2). Catalysed by transaldolase: tal (CJE0329).
(3) Sedoheptulose 7-phosphate + D-Glyceraldehyde 3-phosphate <=> D-Ribose 5-phosphate + D-Xylulose 5-phosphate (R01641, EC 2.2.1.1). Catalysed by transketolase: tkt.
(4) D-Xylulose 5-phosphate <=> D-Ribulose 5-phosphate. D-Ribulose 5-phosphate <=> D-Xylulose 5-phosphate (R01529, EC 5.1.3.1). Catalysed by ribulose-phosphate 3-epimerase: rpe (CJE0501).
(5) D-Ribulose 5-phosphate <=> D-Ribose 5-phosphate. D-Ribose 5-phosphate <=> D-Ribulose 5-phosphate (R01056, EC 5.3.1.6). Catalysed by ribose 5-phosphate isomerase B: rpiB (CJE1003).

Serine biosynthesis, glycerate-3P => serine (module M00020, complete in this genome):
(1) 3-Phospho-D-glycerate <=> 3-Phosphonooxypyruvate. 3-Phospho-D-glycerate + NAD+ <=> 3-Phosphonooxypyruvate + NADH + H+ (R01513, EC 1.1.1.95). Catalysed by D-3-phosphoglycerate dehydrogenase / 2-oxoglutarate reductase: serA (CJE0970).
(2) 3-Phosphonooxypyruvate <=> O-Phospho-L-serine. O-Phospho-L-serine + 2-Oxoglutarate <=> 3-Phosphonooxypyruvate + L-Glutamate (R04173, EC 2.6.1.52). Catalysed by phosphoserine aminotransferase: serC (CJE0371).
(3) O-Phospho-L-serine => L-Serine. O-Phospho-L-serine + H2O <=> L-Serine + Orthophosphate (R00582, EC 3.1.3.3). Catalysed by phosphoserine phosphatase: serB (CJE0330).

Citrate cycle, first carbon oxidation, oxaloacetate => 2-oxoglutarate (module M00010, complete in this genome):
(1) Oxaloacetate + Acetyl-CoA => Citrate. Citrate + CoA <=> Acetyl-CoA + H2O + Oxaloacetate (R00351, EC 2.3.3.1). Catalysed by citrate synthase: gltA (CJE1851).
(2) Citrate => Isocitrate. Citrate <=> cis-Aconitate + H2O (R01325, EC 4.2.1.3). Catalysed by aconitate hydratase 2 / 2-methylisocitrate dehydratase: acnB (CJE0922). Then: Isocitrate <=> cis-Aconitate + H2O (R01900, EC 4.2.1.3). Catalysed by aconitate hydratase 2 / 2-methylisocitrate dehydratase: acnB. Alternatively: Citrate <=> Isocitrate (R01324, EC 4.2.1.3). Catalysed by aconitate hydratase 2 / 2-methylisocitrate dehydratase: acnB.
(3) Isocitrate => 2-Oxoglutarate. Isocitrate + NADP+ <=> Oxalosuccinate + NADPH + H+ (R01899, EC 1.1.1.42). Catalysed by isocitrate dehydrogenase: icd (CJE0635). Then: Oxalosuccinate <=> 2-Oxoglutarate + CO2 (R00268, EC 1.1.1.42). Catalysed by isocitrate dehydrogenase: icd. Alternatively: Isocitrate + NADP+ <=> 2-Oxoglutarate + CO2 + NADPH + H+ (R00267, EC 1.1.1.42). Catalysed by isocitrate dehydrogenase: icd.

Proline biosynthesis, glutamate => proline (module M00015, complete in this genome):
(1) L-Glutamate => L-Glutamyl 5-phosphate. ATP + L-Glutamate <=> ADP + L-Glutamyl 5-phosphate (R00239, EC 2.7.2.11). Catalysed by glutamate 5-kinase: proB (CJE0092).
(2) L-Glutamyl 5-phosphate => L-Glutamate 5-semialdehyde. L-Glutamate 5-semialdehyde + Orthophosphate + NADP+ <=> L-Glutamyl 5-phosphate + NADPH + H+ (R03313, EC 1.2.1.41). Catalysed by glutamate-5-semialdehyde dehydrogenase: proA (CJE0662).
(3) L-Glutamate 5-semialdehyde => (S)-1-Pyrroline-5-carboxylate. L-Glutamate 5-semialdehyde <=> (S)-1-Pyrroline-5-carboxylate + H2O (R03314). Non-enzymatic.
(4) (S)-1-Pyrroline-5-carboxylate => L-Proline. L-Proline + NADP+ <=> (S)-1-Pyrroline-5-carboxylate + NADPH + H+ (R01251, EC 1.5.1.2). Catalysed by pyrroline-5-carboxylate reductase: proC (CJE1219).

Arginine biosynthesis, ornithine => arginine (module M00844, complete in this genome):
(1) Carbamoyl phosphate + L-Ornithine => L-Citrulline. Carbamoyl phosphate + L-Ornithine <=> Orthophosphate + L-Citrulline (R01398, EC 2.1.3.3). Catalysed by ornithine carbamoyltransferase: argF (CJE1074).
(2) L-Citrulline + L-Aspartate => N-(L-Arginino)succinate. ATP + L-Citrulline + L-Aspartate <=> AMP + Diphosphate + N-(L-Arginino)succinate (R01954, EC 6.3.4.5). Catalysed by argininosuccinate synthase: argG (CJE0767).
(3) N-(L-Arginino)succinate => L-Arginine + Fumarate. N-(L-Arginino)succinate <=> Fumarate + L-Arginine (R01086, EC 4.3.2.1). Catalysed by argininosuccinate lyase: argH (CJE1009).

Cysteine biosynthesis, serine => cysteine (module M00021, complete in this genome):
(1) L-Serine => O-Acetyl-L-serine. L-Serine + Acetyl-CoA <=> O-Acetyl-L-serine + CoA (R00586, EC 2.3.1.30). Catalysed by serine O-acetyltransferase: cysE (CJE0854).
(2) O-Acetyl-L-serine + Hydrogen sulfide => L-Cysteine. O-Acetyl-L-serine + Hydrogen sulfide <=> L-Cysteine + Acetate (R00897, EC 2.5.1.47). Catalysed by cysteine synthase: cysK (CJE0990).

Methionine biosynthesis, aspartate => homoserine => methionine (module M00017, partly present):
(1) L-Aspartate => 4-Phospho-L-aspartate. Reaction R00480 (CJE0685), as in step 1 of module M00016.
(2) 4-Phospho-L-aspartate => L-Aspartate 4-semialdehyde. Reaction R02291 (asd), as in step 2 of module M00016.
(3) L-Aspartate 4-semialdehyde => L-Homoserine. Reaction R01773 (hom), as in step 3 of module M00018. Alternatively: Reaction R01775 (hom), as in step 3 of module M00018.
(4) L-Homoserine => O-Succinyl-L-homoserine. Succinyl-CoA + L-Homoserine <=> CoA + O-Succinyl-L-homoserine (R01777, EC 2.3.1.46). Catalysed by homoserine O-succinyltransferase/O-acetyltransferase: metA (CJE1894).
(5) O-Succinyl-L-homoserine => L-Cystathionine. Reaction R03260. No gene is listed for this step.
(6) From the product of step 3: L-Homoserine => O-Phospho-L-homoserine. Reaction R01771 (thrB), as in step 4 of module M00018.
(7) O-Phospho-L-homoserine => L-Cystathionine. Reaction R13363. No gene is listed for this step.
(8) L-Cystathionine => L-Homocysteine. L-Cystathionine + H2O <=> L-Homocysteine + Ammonia + Pyruvate (R01286, EC 4.4.1.13). Catalysed by cysteine-S-conjugate beta-lyase: metC (CJE1581).
(9) L-Homocysteine => L-Methionine. 5-Methyltetrahydropteroyltri-L-glutamate + L-Homocysteine <=> Tetrahydropteroyltri-L-glutamate + L-Methionine (R04405, EC 2.1.1.14). Catalysed by 5-methyltetrahydropteroyltriglutamate--homocysteine methyltransferase: metE (CJE1335).

Arginine biosynthesis, glutamate => acetylcitrulline => arginine (module M00845, partly present):
(1) L-Glutamate => N-Acetyl-L-glutamate. Acetyl-CoA + L-Glutamate <=> CoA + N-Acetyl-L-glutamate (R00259, EC 2.3.1.1). Catalysed by N-acetylglutamate synthase: CJE0276.
(2) N-Acetyl-L-glutamate => N-Acetyl-L-glutamate 5-phosphate. ATP + N-Acetyl-L-glutamate <=> ADP + N-Acetyl-L-glutamate 5-phosphate (R02649, EC 2.7.2.8). Catalysed by acetylglutamate kinase: argB (CJE0277).
(3) N-Acetyl-L-glutamate 5-phosphate => N-Acetyl-L-glutamate 5-semialdehyde. N-Acetyl-L-glutamate 5-semialdehyde + Orthophosphate + NADP+ <=> N-Acetyl-L-glutamate 5-phosphate + NADPH + H+ (R03443, EC 1.2.1.38). Catalysed by N-acetyl-gamma-glutamyl-phosphate reductase: argC (CJE0275).
(4) N-Acetyl-L-glutamate 5-semialdehyde => N-Acetylornithine. N-Acetylornithine + 2-Oxoglutarate <=> N-Acetyl-L-glutamate 5-semialdehyde + L-Glutamate (R02283, EC 2.6.1.11). Catalysed by acetylornithine/N-succinyldiaminopimelate aminotransferase: argD.
(5) N-Acetylornithine + Carbamoyl phosphate => N-Acetyl-L-citrulline. Reaction R07245. No gene is listed for this step.
(6) N-Acetyl-L-citrulline => L-Citrulline. Reaction R09107. No gene is listed for this step.
(7) L-Citrulline + L-Aspartate => N-(L-Arginino)succinate. Reaction R01954 (argG), as in step 2 of module M00844.
(8) N-(L-Arginino)succinate => L-Arginine + Fumarate. Reaction R01086 (argH), as in step 3 of module M00844.

Tyrosine biosynthesis, chorismate => HPP => tyrosine (module M00025, partly present):
(1) Chorismate <=> Prephenate (R01715, EC 5.4.99.5). Catalysed by chorismate mutase / prephenate dehydratase: pheA (CJE0361).
(2) Prephenate => 3-(4-Hydroxyphenyl)pyruvate. Prephenate + NAD+ <=> 3-(4-Hydroxyphenyl)pyruvate + CO2 + NADH + H+ (R01728, EC 1.3.1.12). Catalysed by prephenate dehydrogenase: tyrA (CJE0125).
(3) 3-(4-Hydroxyphenyl)pyruvate => L-Tyrosine. L-Tyrosine + 2-Oxoglutarate <=> 3-(4-Hydroxyphenyl)pyruvate + L-Glutamate (R00734, EC 2.6.1.1, 2.6.1.9). Catalysed by aspartate aminotransferase: aspC (CJE0853); histidinol-phosphate aminotransferase: hisC.

Isoleucine biosynthesis, pyruvate => 2-oxobutanoate (module M00535, partly present):
(1) Pyruvate => (R)-2-Methylmalate. Reaction R07399. No gene is listed for this step.
(2) (R)-2-Methylmalate => 2-Methylmaleate. (R)-2-Methylmalate <=> 2-Methylmaleate + H2O (R03896, EC 4.2.1.35). Catalysed by 3-isopropylmalate/(R)-2-methylmalate dehydratase large subunit: leuC (CJE1887); 3-isopropylmalate/(R)-2-methylmalate dehydratase small subunit: leuD (CJE1886).
(3) 2-Methylmaleate => D-erythro-3-Methylmalate. 2-Methylmaleate + H2O <=> D-erythro-3-Methylmalate (R03898, EC 4.2.1.35). Catalysed by 3-isopropylmalate/(R)-2-methylmalate dehydratase large subunit: leuC; 3-isopropylmalate/(R)-2-methylmalate dehydratase small subunit: leuD.
(4) D-erythro-3-Methylmalate => 2-Oxobutanoate. 2-Oxobutanoate + CO2 + NADH + H+ <=> D-erythro-3-Methylmalate + NAD+ (R00994, EC 1.1.1.85). Catalysed by 3-isopropylmalate dehydrogenase: leuB (CJE1888).

Further reactions:
L-Threonine => 2-Oxobutanoate. L-Threonine <=> 2-Oxobutanoate + Ammonia (R00996, EC 4.3.1.19). Catalysed by threonine dehydratase: ilvA (CJE0915).
L-Methionine => S-Adenosyl-L-methionine. Orthophosphate + Diphosphate + S-Adenosyl-L-methionine <=> ATP + L-Methionine + H2O (R00177, EC 2.5.1.6). Catalysed by S-adenosylmethionine synthetase: metK (CJE1239).
S-Ribosyl-L-homocysteine => L-Homocysteine. S-Ribosyl-L-homocysteine <=> (S)-4,5-Dihydroxypentane-2,3-dione + L-Homocysteine (R01291, EC 4.4.1.21). Catalysed by S-ribosylhomocysteine lyase: luxS (CJE1332).
D-Fructose 1,6-bisphosphate <=> D-Glyceraldehyde 3-phosphate. D-Fructose 1,6-bisphosphate <=> Glycerone phosphate + D-Glyceraldehyde 3-phosphate (R01068, EC 4.1.2.13). Catalysed by fructose-bisphosphate aldolase, class II: fbaA (CJE0700).
Prephenate => Phenylpyruvate. Prephenate <=> Phenylpyruvate + H2O + CO2 (R01373, EC 4.2.1.51). Catalysed by chorismate mutase / prephenate dehydratase: pheA.
Phenylpyruvate => L-Phenylalanine. L-Phenylalanine + 2-Oxoglutarate <=> Phenylpyruvate + L-Glutamate (R00694, EC 2.6.1.1, 2.6.1.9). Catalysed by aspartate aminotransferase: aspC; histidinol-phosphate aminotransferase: hisC.
L-Arogenate => L-Phenylalanine. L-Arogenate <=> L-Phenylalanine + H2O + CO2 (R00691, EC 4.2.1.51). Catalysed by chorismate mutase / prephenate dehydratase: pheA.
D-Ribose 5-phosphate => 5-Phospho-alpha-D-ribose 1-diphosphate. ATP + D-Ribose 5-phosphate <=> AMP + 5-Phospho-alpha-D-ribose 1-diphosphate (R01049, EC 2.7.6.1). Catalysed by ribose-phosphate pyrophosphokinase: prsA (CJE0996).
Pyruvate => Oxaloacetate. ATP + Pyruvate + HCO3- <=> ADP + Orthophosphate + Oxaloacetate (R00344, EC 6.4.1.1). Catalysed by pyruvate carboxylase subunit A: accC-1 (CJE1181); pyruvate carboxylase subunit B: CJE1011.
3-Methyl-2-oxobutanoic acid => alpha-Isopropylmalate. alpha-Isopropylmalate + CoA <=> Acetyl-CoA + 3-Methyl-2-oxobutanoic acid + H2O (R01213, EC 2.3.3.13). Catalysed by 2-isopropylmalate synthase: CJE0648, leuA (CJE1889).
alpha-Isopropylmalate => (2R,3S)-3-Isopropylmalate. (2R,3S)-3-Isopropylmalate <=> alpha-Isopropylmalate (R10170, EC 4.2.1.33). Catalysed by 3-isopropylmalate/(R)-2-methylmalate dehydratase large subunit: leuC; 3-isopropylmalate/(R)-2-methylmalate dehydratase small subunit: leuD.
(2R,3S)-3-Isopropylmalate => 4-Methyl-2-oxopentanoate. (2R,3S)-3-Isopropylmalate + NAD+ <=> 4-Methyl-2-oxopentanoate + CO2 + NADH + H+ (R10052, EC 1.1.1.85). Catalysed by 3-isopropylmalate dehydrogenase: leuB.
L-Aspartate <=> Oxaloacetate. L-Aspartate + 2-Oxoglutarate <=> Oxaloacetate + L-Glutamate (R00355, EC 2.6.1.1). Catalysed by aspartate aminotransferase: aspC.
L-Glutamate => L-Glutamine. ATP + L-Glutamate + Ammonia <=> ADP + Orthophosphate + L-Glutamine (R00253, EC 6.3.1.2). Catalysed by glutamine synthetase: glnA (CJE0798).
L-Glutamine => L-Glutamate. 2 L-Glutamate + NADP+ <=> L-Glutamine + 2-Oxoglutarate + NADPH + H+ (R00114, EC 1.4.1.13). Catalysed by glutamate synthase (NADPH) large chain: gltB (CJE0007); glutamate synthase (NADPH) small chain: gltD (CJE0008).
Glycine <=> L-Serine. 5,10-Methylenetetrahydrofolate + Glycine + H2O <=> Tetrahydrofolate + L-Serine (R00945, EC 2.1.2.1). Catalysed by glycine hydroxymethyltransferase: glyA (CJE0451).
L-Serine => Pyruvate. L-Serine <=> Pyruvate + Ammonia (R00220, EC 4.3.1.17, 4.3.1.19). Catalysed by L-serine dehydratase: sdaA (CJE1796); threonine dehydratase: ilvA.
(S)-1-Pyrroline-5-carboxylate => L-Proline. L-Proline + NAD+ <=> (S)-1-Pyrroline-5-carboxylate + NADH + H+ (R01248, EC 1.5.1.2). Catalysed by pyrroline-5-carboxylate reductase: proC.
O-Phospho-L-serine => L-Cysteine. O-Phospho-L-serine + Hydrogen sulfide <=> L-Cysteine + Orthophosphate (R07274, EC 2.5.1.47). Catalysed by cysteine synthase: cysK.
L-Histidinol => L-Histidine. L-Histidinol + 2 NAD+ + H2O <=> L-Histidine + 2 NADH + 2 H+ (R01158, EC 1.1.1.23). Catalysed by histidinol dehydrogenase: hisD.
L-Leucine <=> 4-Methyl-2-oxopentanoate. L-Leucine + 2-Oxoglutarate <=> 4-Methyl-2-oxopentanoate + L-Glutamate (R01090, EC 2.6.1.42). Catalysed by branched-chain amino acid aminotransferase: ilvE.

Modules complete in this genome:
Valine/isoleucine biosynthesis, pyruvate => valine / 2-oxobutanoate => isoleucine (M00019)
Serine biosynthesis, glycerate-3P => serine (M00020)
Cysteine biosynthesis, serine => cysteine (M00021)
Shikimate pathway, phosphoenolpyruvate + erythrose-4P => chorismate (M00022)
Tryptophan biosynthesis, chorismate => tryptophan (M00023)
Histidine biosynthesis, PRPP => histidine (M00026)
Citrate cycle, first carbon oxidation, oxaloacetate => 2-oxoglutarate (M00010)
Glycolysis, core module involving three-carbon compounds (M00002)
PRPP biosynthesis, ribose-5P => PRPP (M00005)
Pentose phosphate pathway, non-oxidative phase, fructose-6P => ribose-5P (M00007)
Proline biosynthesis, glutamate => proline (M00015)
Lysine biosynthesis, succinyl-DAP pathway, aspartate => lysine (M00016)
Threonine biosynthesis, aspartate => homoserine => threonine (M00018)
Isoleucine biosynthesis, threonine => 2-oxobutanoate => isoleucine (M00570)
Leucine biosynthesis, 2-oxoisovalerate => 2-oxoisocaproate (M00432)
Arginine biosynthesis, ornithine => arginine (M00844)
